Path2Models BMID000000142308: Arginine and proline metabolism
Organism: Streptococcus pneumoniae serotype 14 (strain INV200)
25 reactions and 14 genes.
The model assigns no subsystems; reactions are grouped by the KEGG pathway of their KEGG reaction, so a group may be only a fragment of its pathway. Arrows are two-way because the pipeline did not curate directions.

1. L-Citrulline:L-aspartate ligase (AMP-forming), EC 6.3.4.5
   H(+) + diphosphate(3-) + AMP + (N(omega)-L-arginino)succinate(1-) ⇌ L-citrulline zwitterion + ATP + L-aspartate(1-)  (intracellular)
   Genes: SPNINV200_01030

2. Carbamoyl-phosphate:L-ornithine carbamoyltransferase, EC 2.1.3.3
   H(+) + L-citrulline zwitterion + phosphate ⇌ L-ornithinium(1+) + carbamoyl phosphate(2-)  (intracellular)
   Genes: SPNINV200_19600

3. ATP:carbamate phosphotransferase, EC 2.7.2.2
   2 H(+) + carbamoyl phosphate(2-) + ADP ⇌ CO(2) + NH4(+) + ATP  (intracellular)
   Genes: SPNINV200_19610

4. N-Carbamoylputrescine amidohydrolase, EC 3.5.1.53
   2 H(+) + N-carbamoylputrescinium(1+) + H2O ⇌ putrescine + CO(2) + NH4(+)  (intracellular)
   Genes: SPNINV200_08470

5. carboxyspermidine carboxy-lyase (spermidine-forming), EC 4.1.1.-, 4.1.1.96
   H(+) + carboxyspermidine ⇌ spermidine(3+) + CO(2)  (intracellular)
   Genes: SPNINV200_08450

6. carboxynorspermidine carboxy-lyase (norspermidine-forming), EC 4.1.1.-, 4.1.1.96
   H(+) + carboxynorspermidine ⇌ CO(2) + bis(3-azaniumylpropyl)azanium  (intracellular)
   Genes: SPNINV200_08450

7. Carbon-dioxide:ammonia ligase (ADP-forming,carbamate-phosphorylating), EC 6.3.4.16
   3 H(+) + carbamoyl phosphate(2-) + 2 ADP + phosphate ⇌ CO(2) + NH4(+) + H2O + 2 ATP  (intracellular)
   Genes: SPNINV200_19610

8. L-Glutamate:NADP+ oxidoreductase (deaminating), EC 1.4.1.13, 1.4.1.2, 1.4.1.3, 1.4.1.4
   H2O + NADP(+) + L-glutamate ⇌ H(+) + NH4(+) + 2-oxoglutarate + NADPH  (intracellular)
   Genes: SPNINV200_11980

9. L-glutamate:NAD+ oxidoreductase (deaminating), EC 1.4.1.2, 1.4.1.3, 1.4.1.4
   H2O + NAD(+) + L-glutamate ⇌ H(+) + NADH(2-) + NH4(+) + 2-oxoglutarate  (intracellular)
   Genes: SPNINV200_11980

10. L-Proline:NAD+ 5-oxidoreductase, EC 1.5.1.2, 1.5.99.8
   H(+) + H(+) + NADH(2-) + (S)-1-pyrroline-5-carboxylate ⇌ L-proline + NAD(+)  (intracellular)
   Genes: SPNINV200_08570

11. trans-4-Hydroxy-L-proline:NAD+ 5-oxidoreductase, EC 1.5.1.12, 1.5.1.2
   H(+) + H(+) + NADH(2-) + 1-pyrroline-3-hydroxy-5-carboxylate ⇌ NAD(+) + trans-4-hydroxy-L-proline zwitterion  (intracellular)
   Genes: SPNINV200_08570

12. trans-4-Hydroxy-L-proline:NADP+ 5-oxidoreductase, EC 1.5.1.12, 1.5.1.2
   H(+) + H(+) + NADPH + 1-pyrroline-3-hydroxy-5-carboxylate ⇌ NADP(+) + trans-4-hydroxy-L-proline zwitterion  (intracellular)
   Genes: SPNINV200_08570

13. trans-4-Hydroxy-L-proline:(acceptor) oxidoreductase, EC 1.5.-.-, 1.5.1.12, 1.5.99.8
   H(+) + FADH2 + 1-pyrroline-3-hydroxy-5-carboxylate ⇌ trans-4-hydroxy-L-proline zwitterion + FAD  (intracellular)
   Genes: SPNINV200_08570

14. L-Proline:NADP+ 5-oxidoreductase, EC 1.5.1.2
   2 H(+) + (S)-1-pyrroline-5-carboxylate + NADPH ⇌ L-proline + NADP(+)  (intracellular)
   Genes: SPNINV200_08570

15. L-glutamate-5-semialdehyde:NADP+ 5-oxidoreductase (phosphorylating), EC 1.2.1.41
   H(+) + L-gamma-glutamyl phosphate(2-) + NADPH ⇌ L-glutamic 5-semialdehyde zwitterion + NADP(+) + phosphate  (intracellular)
   Genes: SPNINV200_08560

16. L-Arginine,NADPH:oxygen oxidoreductase (nitric-oxide-forming), EC 1.14.13.165, 1.14.13.39
   4 H2O + 2 L-citrulline zwitterion + 2 nitric oxide + 3 NADP(+) ⇌ H(+) + 4 dioxygen + 3 NADPH + 2 L-argininium(1+)  (intracellular)
   Genes: SPNINV200_19590

17. L-Arginine iminohydrolase, EC 3.5.3.15, 3.5.3.6
   H2O + L-argininium(1+) ⇌ NH4(+) + L-citrulline zwitterion  (intracellular)
   Genes: SPNINV200_19590

18. L-Glutamate:ammonia ligase (ADP-forming), EC 6.3.1.2
   H(+) + L-glutamine zwitterion + ADP + phosphate ⇌ NH4(+) + ATP + L-glutamate  (intracellular)
   Genes: SPNINV200_04450

19. ATP:L-glutamate 5-phosphotransferase, EC 2.7.2.11
   ATP + L-glutamate ⇌ L-gamma-glutamyl phosphate(2-) + ADP  (intracellular)
   Genes: SPNINV200_08550

20. L-Glutamine amidohydrolase, EC 1.4.1.13, 1.4.7.1, 3.5.1.2, 3.5.1.38, 4.3.3.6, 6.3.5.4, 6.3.5.5
   H2O + L-glutamine zwitterion ⇌ NH4(+) + L-glutamate  (intracellular)
   Genes: SPNINV200_04450

21. Agmatine iminohydrolase, EC 3.5.3.12
   H2O + agmatinium(2+) ⇌ N-carbamoylputrescinium(1+) + NH4(+)  (intracellular)
   Genes: SPNINV200_08460

22. L-proline:(acceptor) oxidoreductase, EC 1.5.99.8
   H(+) + AH2 + (S)-1-pyrroline-5-carboxylate ⇌ L-proline + an oxidized electron acceptor  (intracellular)
   Genes: SPNINV200_08570

23. S-adenosylmethioninamine:putrescine 3-aminopropyltransferase, EC 2.5.1.16
   H(+) + spermidine(3+) + 5'-S-methyl-5'-thioadenosine ⇌ putrescine + S-adenosylmethioninaminium  (intracellular)
   Genes: SPNINV200_08430

24. S-adenosylmethioninamine:spermidine 3-aminopropyltransferase, EC 2.5.1.16, 2.5.1.22
   H(+) + 5'-S-methyl-5'-thioadenosine + spermine(4+) ⇌ spermidine(3+) + S-adenosylmethioninaminium  (intracellular)
   Genes: SPNINV200_08430

25. D-4-Hydroxy-2-oxoglutarate glyoxylate-lyase, EC 4.1.1.3, 4.1.2.14, 4.1.3.16
   pyruvate + glyoxylate ⇌ D-4-hydroxy-2-oxoglutarate  (intracellular)
   Genes: SPNINV200_02840